EMBL GEMs Clostridium ventriculi 2789STDY5834858: Transport
Organism: Clostridium ventriculi 2789STDY5834858
68 reactions and 58 genes.
The model file names no subsystems; reactions are grouped by the subsystem or pathway that their identifiers have in BiGG, VMH, KEGG or MetaCyc, so a group may be only a fragment of its pathway.

reaction | equation | compartment | EC | gene rule | PMID
2HXMPt6: 2  hydroxymethyl phenol transport inout via proton symport | H+ [extracellular space] + 2 Hydroxymethyl phenol [extracellular space] <=> H+ [cytosol] + 2 Hydroxymethyl phenol [cytosol] | several | - | - | -
2PGLYCt6: 2 Phosphoglycolate transport inout via proton symport | H+ [extracellular space] + 2-Phosphoglycolate [extracellular space] <=> 2-Phosphoglycolate [cytosol] + H+ [cytosol] | several | - | - | -
5MTRt2: 5 Methylthio D ribose transport inout via proton symport | 5-Methylthio-D-ribose [extracellular space] + H+ [extracellular space] <=> 5-Methylthio-D-ribose [cytosol] + H+ [cytosol] | several | - | - | -
ABTt_1: L arabinitol transport via passive diffusion | L Arabinitol [extracellular space] <=> L Arabinitol [cytosol] | several | - | - | -
ADNt2: Adenosine transport in via proton symport | Adenosine [extracellular space] + H+ [extracellular space] => Adenosine [cytosol] + H+ [cytosol] | several | - | WP_055258080.1 | -
ARBt2r: L-arabinose transport via proton symport | L-Arabinose [extracellular space] + H+ [extracellular space] <=> L-Arabinose [cytosol] + H+ [cytosol] | several | - | WP_055259846.1 | -
ARBTpts: Arbutin transport via PEPPyr PTS | Phosphoenolpyruvate [cytosol] + Arbutin [extracellular space] => Arbutin 6-phosphate [cytosol] + Pyruvate [cytosol] | several | - | WP_055257137.1 and WP_055258891.1 and WP_055260076.1 | -
CA2abc1: Calcium efflux  via ABC system | ATP [cytosol] + Calcium [cytosol] + H2O [cytosol] => ADP [cytosol] + H+ [cytosol] + Phosphate [cytosol] + Calcium [extracellular space] | several | 3.6.3, 3.6.3.8 | WP_082412343.1 | -
CD2abc1: Cadmium transport out via ABC system | ATP [cytosol] + Cadmium [cytosol] + H2O [cytosol] => ADP [cytosol] + H+ [cytosol] + Phosphate [cytosol] + Cadmium [extracellular space] | several | 3.6.3.46 | WP_055257450.1 or WP_055259911.1 | -
CITt15: Citrate transport in via Zn complex | Citrate [extracellular space] + H+ [extracellular space] + Zinc [extracellular space] => Citrate [cytosol] + H+ [cytosol] + Zinc [cytosol] | several | - | - | -
COabc: Cobalt transport via ABC system | ATP [cytosol] + H2O [cytosol] + Co2+ [extracellular space] => ADP [cytosol] + Co2+ [cytosol] + H+ [cytosol] + Phosphate [cytosol] | several | - | WP_055259981.1 and WP_055259983.1 and WP_055259985.1 | -
Cut1: Copper export via ATPase | ATP [cytosol] + Cu2+ [cytosol] + H2O [cytosol] => ADP [cytosol] + H+ [cytosol] + Phosphate [cytosol] + Cu2+ [extracellular space] | several | 3.6.3.4 | WP_055256988.1 | -
CYTDt2: Cytidine transport in via proton symport | Cytidine [extracellular space] + H+ [extracellular space] => Cytidine [cytosol] + H+ [cytosol] | several | - | WP_055258080.1 | -
DALAt2r: D-alanine transport via proton symport | D-Alanine [extracellular space] + H+ [extracellular space] <=> D-Alanine [cytosol] + H+ [cytosol] | several | - | WP_055257827.1 | -
DEXTRINt2: Dextrin transport in via proton symport | H+ [extracellular space] + Dextrin [extracellular space] => H+ [cytosol] + Dextrin [cytosol] | several | - | - | -
DIPEPabc15: Dipeptide transport via ABC system  cgly | ATP [cytosol] + H2O [cytosol] + Cys-Gly [extracellular space] => ADP [cytosol] + Cys-Gly [cytosol] + H+ [cytosol] + Phosphate [cytosol] | several | - | WP_055260147.1 and WP_055260148.1 and WP_055260149.1 and WP_055260185.1 | -
DTMPt6: DTMP transport inout via proton symport | DTMP [extracellular space] + H+ [extracellular space] <=> DTMP [cytosol] + H+ [cytosol] | several | - | - | -
FE2abc: Iron (II) transport via ABC system | ATP [cytosol] + H2O [cytosol] + Fe2+ [extracellular space] => ADP [cytosol] + Fe2+ [cytosol] + H+ [cytosol] + Phosphate [cytosol] | several | - | WP_055257305.1 or WP_055259323.1 or WP_055259466.1 or (WP_055257130.1 and WP_082412284.1) | -
FOLt: Folate transport via proton simport | H+ [extracellular space] + Folate [extracellular space] <=> H+ [cytosol] + Folate [cytosol] | several | - | - | -
FRUpts: D-fructose transport via PEP:Pyr PTS | Phosphoenolpyruvate [cytosol] + D-Fructose [extracellular space] => D-Fructose 1-phosphate [cytosol] + Pyruvate [cytosol] | several | - | WP_055260179.1 or (WP_055257137.1 and WP_055260076.1 and WP_055260179.1) | -
GALURt2r: D-galacturonate transport via proton symport, reversible | D-Galacturonate [extracellular space] + H+ [extracellular space] <=> D-Galacturonate [cytosol] + H+ [cytosol] | several | - | - | -
GLCpts: D-glucose transport via PEP:Pyr PTS | Phosphoenolpyruvate [cytosol] + D-Glucose [extracellular space] => D-Glucose 6-phosphate [cytosol] + Pyruvate [cytosol] | several | - | WP_055257137.1 and WP_055258160.1 and WP_055260076.1 | -
GLCURt2r: D-glucuronate transport via proton symport, reversible | D-Glucuronate [extracellular space] + H+ [extracellular space] <=> D-Glucuronate [cytosol] + H+ [cytosol] | several | - | - | -
GLUabc: L-glutamate transport via ABC system | ATP [cytosol] + H2O [cytosol] + L-Glutamate [extracellular space] => ADP [cytosol] + L-Glutamate [cytosol] + H+ [cytosol] + Phosphate [cytosol] | several | 3.6.3.21 | WP_055258133.1 and WP_055258625.1 | -
GLUt4: Na+/glutamate symport | L-Glutamate [extracellular space] + Sodium [extracellular space] => L-Glutamate [cytosol] + Sodium [cytosol] | several | - | WP_055257061.1 | -
GLYBt2r: Glycine betaine transport via proton symport, reversible | Glycine betaine [extracellular space] + H+ [extracellular space] <=> Glycine betaine [cytosol] + H+ [cytosol] | several | - | - | -
GLYCt1: Glycerol transport via uniport (facilitated diffusion) | Glycerol [extracellular space] => Glycerol [cytosol] | several | - | WP_055257337.1 | -
HDCAt2pp: Hexadecanoate transport via proton symport | H+ [periplasm] + Hexadecanoate (n-C16:0) [periplasm] => H+ [cytosol] + Hexadecanoate (n-C16:0) [cytosol] | several | - | - | -
HISt2r: L histidine reversible transport via proton symport | H+ [extracellular space] + L-Histidine [extracellular space] <=> H+ [cytosol] + L-Histidine [cytosol] | several | - | - | -
HQNt6: Hydroquinone transport inout via proton symport | H+ [extracellular space] + Hydroquinone [extracellular space] <=> H+ [cytosol] + Hydroquinone [cytosol] | several | - | - | -
ID3ACALDt: Indoleacetaldehyde transport  extracellular | Indole 3 acetaldehyde [cytosol] <=> Indole 3 acetaldehyde [extracellular space] | several | - | - | -
ILEt2r: L isoleucine reversible transport via proton symport | H+ [extracellular space] + L-Isoleucine [extracellular space] <=> H+ [cytosol] + L-Isoleucine [cytosol] | several | - | - | -
Kabc: Potassium ABC transporter | ATP [cytosol] + H2O [cytosol] + Potassium [extracellular space] => ADP [cytosol] + H+ [cytosol] + Potassium [cytosol] + Phosphate [cytosol] | several | 3.6.3.12 | WP_055259658.1 and WP_055259660.1 and WP_055259661.1 | -
Kt1: Potassium transport via uniport (facilitated diffusion) | Potassium [extracellular space] => Potassium [cytosol] | several | - | WP_055257864.1 | -
LACpts: Lactose transport via PEP:Pyr PTS | Phosphoenolpyruvate [cytosol] + Lactose [extracellular space] => Pyruvate [cytosol] + Lactose-6-phosphate [cytosol] | several | - | WP_055258623.1 and WP_055258662.1 | -
LEUt2r: L leucine reversible transport via proton symport | H+ [extracellular space] + L-Leucine [extracellular space] <=> H+ [cytosol] + L-Leucine [cytosol] | several | - | - | -
MALt10: Malate HNa lactate antiporter | L-Lactate [cytosol] + Sodium [cytosol] + 2 H+ [extracellular space] + L-Malate [extracellular space] => 2 H+ [cytosol] + L-Malate [cytosol] + L-Lactate [extracellular space] + Sodium [extracellular space] | several | - | WP_055259169.1 | -
MALTabc: Maltose transport via ABC system | ATP [cytosol] + H2O [cytosol] + Maltose [extracellular space] => ADP [cytosol] + H+ [cytosol] + Maltose [cytosol] + Phosphate [cytosol] | several | 3.6.3.19 | - | -
MALTpts: Maltose transport via PEP:Pyr PTS | Phosphoenolpyruvate [cytosol] + Maltose [extracellular space] => Maltose 6'-phosphate [cytosol] + Pyruvate [cytosol] | several | - | WP_055257137.1 and WP_055258880.1 and WP_055260076.1 | -
MALTTRabc: Maltotriose transport via ABC system | ATP [cytosol] + H2O [cytosol] + Maltotriose [extracellular space] => ADP [cytosol] + H+ [cytosol] + Maltotriose [cytosol] + Phosphate [cytosol] | several | 3.6.3 | - | -
MG2abc: Magnesium transport via ABC system | ATP [cytosol] + H2O [cytosol] + Magnesium [extracellular space] => ADP [cytosol] + H+ [cytosol] + Magnesium [cytosol] + Phosphate [cytosol] | several | 3.6.3.2 | WP_055260187.1 | -
MGt5: Magnesium transport in/out via permease (no H+) | Magnesium [extracellular space] => Magnesium [cytosol] | several | - | WP_055257047.1 or WP_055258447.1 | -
MNLpts: Mannitol transport via PEP:Pyr PTS | Phosphoenolpyruvate [cytosol] + D-Mannitol [extracellular space] => D-Mannitol 1-phosphate [cytosol] + Pyruvate [cytosol] | several | - | - | -
MNt2: Manganese transport in via proton symport | H+ [extracellular space] + Mn2+ [extracellular space] => H+ [cytosol] + Mn2+ [cytosol] | several | - | WP_055257440.1 or WP_055257725.1 | -
MOBDabc: Molybdate transport via ABC system | ATP [cytosol] + H2O [cytosol] + Molybdate [extracellular space] => ADP [cytosol] + H+ [cytosol] + Molybdate [cytosol] + Phosphate [cytosol] | several | 3.6.3.29 | WP_055259437.1 and WP_055259439.1 and WP_055259623.1 | -
MSO3abc: Methanesulfonate transport via ABC system | ATP [cytosol] + H2O [cytosol] + Methanesulfonate [extracellular space] => ADP [cytosol] + H+ [cytosol] + Methanesulfonate [cytosol] + Phosphate [cytosol] | several | - | - | -
NAt3_2: Sodium proton antiporter (H:NA is 2) | Sodium [cytosol] + 2 H+ [extracellular space] => 2 H+ [cytosol] + Sodium [extracellular space] | several | - | WP_055257105.1 and WP_055259169.1 | -
NO2t2r: Nitrite transport in via proton symport, reversible | H+ [extracellular space] + Nitrite [extracellular space] <=> H+ [cytosol] + Nitrite [cytosol] | several | - | WP_055257328.1 or WP_055258110.1 | -
NO3t2: Nitrate transport in via proton symport | H+ [extracellular space] + Nitrate [extracellular space] => H+ [cytosol] + Nitrate [cytosol] | several | - | WP_055257328.1 | -
OAO5t3pp: O-antigen unit (O5) translocase | H+ [periplasm] + Undecaprenyl diphosphate galactose-rhamnose-mannose-abequose-acetyl [cytosol] => H+ [cytosol] + Undecaprenyl diphosphate galactose-rhamnose-mannose-abequose-acetyl [periplasm] | several | - | - | -
OAO5t3ex: O-antigen unit (O5) translocase | Undecaprenyl diphosphate galactose-rhamnose-mannose-abequose-acetyl [periplasm] => Undecaprenyl diphosphate galactose-rhamnose-mannose-abequose-acetyl [extracellular space] | several | - | - | -
OCDCAt2pp: Octadecanoate transport via proton symport | H+ [periplasm] + Octadecanoate (n-C18:0) [periplasm] => H+ [cytosol] + Octadecanoate (n-C18:0) [cytosol] | several | - | - | -
OCDCEAt2pp: Octadecenoate transport via proton symport | H+ [periplasm] + Octadecenoate (n-C18:1) [periplasm] => H+ [cytosol] + Octadecenoate (n-C18:1) [cytosol] | several | - | - | -
ORNt2: Ornithine transport in via proton symport | H+ [extracellular space] + L Ornithine [extracellular space] => H+ [cytosol] + L Ornithine [cytosol] | several | - | WP_055258376.1 | -
PIabc: Phosphate transport via ABC system | ATP [cytosol] + H2O [cytosol] + Phosphate [extracellular space] => ADP [cytosol] + H+ [cytosol] + 2 Phosphate [cytosol] | several | 3.6.3.27 | WP_055258279.1 or (WP_055258289.1 and WP_055258291.1 and WP_055258293.1 and WP_082412320.1) | -
RAFFINt2: Raffinose transport in via proton symport | H+ [extracellular space] + Raffinose [extracellular space] => H+ [cytosol] + Raffinose [cytosol] | several | - | - | -
RIBFLVt2: Riboflavin transport in via proton symport | H+ [extracellular space] + Riboflavin [extracellular space] => H+ [cytosol] + Riboflavin [cytosol] | several | - | WP_055259514.1 | -
SALCpts: Salicin transport via PEP:Pyr PTS | Phosphoenolpyruvate [cytosol] + Salicin [extracellular space] => Pyruvate [cytosol] + Salicin 6-phosphate [cytosol] | several | - | WP_055257137.1 and WP_055258891.1 and WP_055260076.1 | -
SO4t2: Sulfate transport in via proton symport | H+ [extracellular space] + Sulfate [extracellular space] => H+ [cytosol] + Sulfate [cytosol] | several | - | WP_055256900.1 or WP_055257769.1 | -
St: Sulfur diffusion | Sulfur [extracellular space] <=> Sulfur [cytosol] | several | - | none (spontaneous) | -
SUCpts: Sucrose transport via PEP:Pyr PTS | Phosphoenolpyruvate [cytosol] + Sucrose [extracellular space] => Pyruvate [cytosol] + Sucrose 6-phosphate [cytosol] | several | - | WP_055257485.1 | -
SULabc: Sulfate transport via ABC system | ATP [cytosol] + H2O [cytosol] + Sulfate [extracellular space] => ADP [cytosol] + H+ [cytosol] + Phosphate [cytosol] + Sulfate [cytosol] | several | 3.6.3.25 | WP_055256900.1 | -
TARTRt7: Tartrate/succinate antiporter | Succinate [cytosol] + L-tartrate [extracellular space] <=> L-tartrate [cytosol] + Succinate [extracellular space] | several | - | - | -
THMDt2: Thymidine transport in via proton symport | H+ [extracellular space] + Thymidine [extracellular space] => H+ [cytosol] + Thymidine [cytosol] | several | - | WP_055258080.1 | -
TTDCAt2pp: Tetradecanoate transport via proton symport | H+ [periplasm] + Tetradecanoate (n-C14:0) [periplasm] => H+ [cytosol] + Tetradecanoate (n-C14:0) [cytosol] | several | - | - | -
URATEt_1: Urate permease | H+ [extracellular space] + Urate [extracellular space] <=> H+ [cytosol] + Urate [cytosol] | several | - | WP_055258042.1 | -
VALt2r: L valine reversible transport via proton symport | H+ [extracellular space] + L-Valine [extracellular space] <=> H+ [cytosol] + L-Valine [cytosol] | several | - | - | -
XANt2: Xanthine transport in via proton symport | H+ [extracellular space] + Xanthine [extracellular space] => H+ [cytosol] + Xanthine [cytosol] | several | - | WP_055258042.1 | -